AC (cumbof/muODE): L-arginine degradation IX (arginine:pyruvate transaminase pathway)
Organism: an organism or community that the file does not name
6 reactions and 4 genes.

1. L-arginine:pyruvate aminotransferase, EC 2.6.1.84
   Pyruvate + L-Arginine ⇌ L-Alanine + 2-Oxo-5-guanidinopentanoate  (cytosol)
   Genes: CP102254_1_405 or CP102254_1_563
   KEGG R08197; MetaNetX MNXR96038

2. L-Arginine pyruvate transaminase, EC 2.6.1.84
   Pyruvate + L-Arginine ⇌ L-Alanine + 2-Oxoarginine  (cytosol)
   Genes: CP102254_1_405 or CP102254_1_563
   KEGG R08197; MetaNetX MNXR96038

3. Oxoarginine decarboxylase, EC 4.1.1.75
   H+ + 2-Oxoarginine → CO2 + 4-Guanidinobutanal  (cytosol)
   Genes: CP102254_1_1988
   KEGG R03178; MetaNetX MNXR102132

4. 4-Guanidinobutanal:NAD+ 1-oxidoreductase, EC 1.2.1.54
   H2O + NAD + 4-Guanidinobutanal ⇌ 2 H+ + NADH + 4-Guanidinobutanoate  (cytosol)
   Genes: CP102254_1_1809
   KEGG R03177; MetaNetX MNXR100083

5. 4-Guanidinobutanoate amidinohydrolase, EC 3.5.3.7
   H2O + 4-Guanidinobutanoate → Urea + GABA  (cytosol)
   KEGG R01990; MetaNetX MNXR100467

6. 2-oxo-5-Guanidinopentanoate carboxy-lyase, EC 4.1.1.75
   H+ + 2-Oxo-5-guanidinopentanoate → CO2 + 4-Guanidinobutanal  (cytosol)
   Genes: CP102254_1_1988
   KEGG R03178; MetaNetX MNXR102132

Genes: CP102254_1_1809, CP102254_1_1988, CP102254_1_405, CP102254_1_563